AGORA2 Mycoplasma pneumoniae FH: genome-scale metabolic model of Mycoplasma pneumoniae FH (version 2.01)
AGORA2 reconstructs the metabolism of human-associated microbes: drafts from KBase/ModelSEED refined with the DEMETER pipeline (Heinken et al. 2023, PMID 36658342).

The model has 642 reactions, 637 metabolites and 285 genes. Metabolites by compartment: cytoplasm 514, extracellular 123.
Reactions are grouped by the subsystem they have in other AGORA2 strains.

Subsystems (reactions, genes):
- Exchange/demand reaction: 129, 111
- Transport, extracellular: 120, 16
- Glycerophospholipid metabolism: 83, 20
- Fatty acid synthesis: 50, 0
- Nucleotide interconversion: 41, 26
- Glycolysis/gluconeogenesis: 19, 18
- Peptide metabolism: 18, 4
- NAD metabolism: 11, 10
- Folate metabolism: 10, 11
- Pentose phosphate pathway: 9, 10
- Fructose and mannose metabolism: 9, 10
- CoA synthesis: 8, 3
- Pyruvate metabolism: 8, 9
- Purine catabolism: 8, 5
- Valine, leucine, and isoleucine metabolism: 7, 2
- Respiration: 6, 10
- Pyrimidine catabolism: 6, 6
- Vitamin B12 metabolism: 5, 0
- Methionine and cysteine metabolism: 5, 4
- Miscellaneous: 5, 3
- Pyrimidine synthesis: 5, 5
- Pentose and glucuronate interconversions: 5, 8
- Propanoate metabolism: 4, 5
- Arginine and proline metabolism: 4, 8
- Nucleotide salvage pathway: 4, 6
- Cell wall biosynthesis: 4, 5
- Thiamine metabolism: 4, 2
- Xenobiotics metabolism: 3, 4
- Fatty acid oxidation: 3, 1
- Vitamin B2 metabolism: 3, 2
- Aminosugar metabolism: 3, 4
- Vitamin A metabolism: 3, 2
- Sulfur metabolism: 3, 3
- Glutathione metabolism: 2, 4
- Flavonoid, isoflavonoid, and polyphenol metabolism: 2, 2
- Beta-alanine metabolism: 2, 3
- Atrazine degradation: 2, 2
- Transport: 2, 0
- Starch and sucrose metabolism: 2, 2
- Urea cycle: 2, 1
- Galactose metabolism: 2, 4
- Glycine, serine, alanine, and threonine metabolism: 2, 1
- Reactions with no subsystem: 2, 0
- Terpenoid backbone biosynthesis: 2, 2
- Others: 2, 3
- Ubiquinone and other terpenoid-quinone biosynthesis: 1, 0
- Alanine and aspartate metabolism: 1, 0
- Drug metabolism: 1, 1
- Glutamate metabolism: 1, 2
- tRNA Charging: 1, 1
- Lipopolysaccharide biosynthesis: 1, 2
- Histone phosphorylation: 1, 2
- Vitamin B6 metabolism: 1, 0
- CoA catabolism: 1, 0
- Oxidative phosphorylation: 1, 2
- Nucleotide sugar metabolism: 1, 2
- Lipoate metabolism: 1, 1
- ROS detoxification: 1, 1